Pentose and glucuronate interconversions - Helicobacter pylori Rif2
KEGG pathway hei00040
Organism: Helicobacter pylori Rif2 (Prokaryotes > Bacteria > Campylobacterota > Helicobacter)
Projected from a reference pathway through KEGG orthologs, so not all of it need apply to this organism.
Only part of this genome's gene assignments is listed here.
Class: Metabolism > Carbohydrate metabolism

Reactions
- D-Glucose 1-phosphate => UDP-glucose. UTP + D-Glucose 1-phosphate <=> Diphosphate + UDP-glucose (R00289, EC 2.7.7.9). Catalysed by UTP--glucose-1-phosphate uridylyltransferase: C730_03345.
- D-Ribulose 5-phosphate <=> D-Xylulose 5-phosphate (R01529, EC 5.1.3.1). Catalysed by ribulose-phosphate 3-epimerase: C730_07165.
- D-Ribulose 1-phosphate <=> Glycerone phosphate + Glycolaldehyde (R12696, EC 4.1.2.17). Catalysed by L-fuculose-phosphate aldolase: C730_00550.
